# Biosynthesis of amino acids - Pseudomonas iranensis
KEGG pathway pie01230
Organism: Pseudomonas iranensis (Prokaryotes > Bacteria > other Gammaproteobacteria > Pseudomonas)
Genes are placed on KEGG's reference pathway by orthology. The organism may not use every step.
Only part of this genome's gene assignments is listed here.
Class: Pathway map

Valine/isoleucine biosynthesis, pyruvate => valine / 2-oxobutanoate => isoleucine (module M00019, complete in this genome)
1) Pyruvate => (S)-2-Acetolactate. (S)-2-Acetolactate + CO2 <=> 2 Pyruvate (R00226, EC 2.2.1.6). Catalysed by acetolactate synthase I/II/III large subunit: HU724_013930, HU724_022300, HU724_023905; acetolactate synthase I/III small subunit: ilvN (HU724_023900).
2) (S)-2-Acetolactate <=> 3-Hydroxy-3-methyl-2-oxobutanoic acid (R05071, EC 1.1.1.86). Catalysed by ketol-acid reductoisomerase: ilvC (HU724_023895).
3) 3-Hydroxy-3-methyl-2-oxobutanoic acid => (R)-2,3-Dihydroxy-3-methylbutanoate. (R)-2,3-Dihydroxy-3-methylbutanoate + NADP+ <=> 3-Hydroxy-3-methyl-2-oxobutanoic acid + NADPH + H+ (R04440, EC 1.1.1.86). Catalysed by ketol-acid reductoisomerase: ilvC.
- Alternative to steps 2-3: (S)-2-Acetolactate => (R)-2,3-Dihydroxy-3-methylbutanoate. (R)-2,3-Dihydroxy-3-methylbutanoate + NADP+ <=> (S)-2-Acetolactate + NADPH + H+ (R04439, EC 1.1.1.86). Catalysed by ketol-acid reductoisomerase: ilvC.
4) (R)-2,3-Dihydroxy-3-methylbutanoate => 3-Methyl-2-oxobutanoic acid. (R)-2,3-Dihydroxy-3-methylbutanoate <=> 3-Methyl-2-oxobutanoic acid + H2O (R04441, EC 4.2.1.9). Catalysed by dihydroxy-acid dehydratase: ilvD (HU724_026725).
5) 3-Methyl-2-oxobutanoic acid <=> L-Valine. L-Valine + 2-Oxoglutarate <=> 3-Methyl-2-oxobutanoic acid + L-Glutamate (R01214, EC 2.6.1.42). Catalysed by branched-chain amino acid aminotransferase: HU724_017575.
6) New starting compound: 2-Oxobutanoate => (S)-2-Aceto-2-hydroxybutanoate. Pyruvate + 2-Oxobutanoate <=> (S)-2-Aceto-2-hydroxybutanoate + CO2 (R08648, EC 2.2.1.6). Catalysed by acetolactate synthase I/II/III large subunit: HU724_013930, HU724_022300, HU724_023905; acetolactate synthase I/III small subunit: ilvN.
7) (S)-2-Aceto-2-hydroxybutanoate <=> (R)-3-Hydroxy-3-methyl-2-oxopentanoate (R05069, EC 1.1.1.86). Catalysed by ketol-acid reductoisomerase: ilvC.
8) (R)-3-Hydroxy-3-methyl-2-oxopentanoate => (R)-2,3-Dihydroxy-3-methylpentanoate. (R)-2,3-Dihydroxy-3-methylpentanoate + NADP+ <=> (R)-3-Hydroxy-3-methyl-2-oxopentanoate + NADPH + H+ (R05068, EC 1.1.1.86). Catalysed by ketol-acid reductoisomerase: ilvC.
9) (R)-2,3-Dihydroxy-3-methylpentanoate => (S)-3-Methyl-2-oxopentanoic acid. (R)-2,3-Dihydroxy-3-methylpentanoate <=> (S)-3-Methyl-2-oxopentanoic acid + H2O (R05070, EC 4.2.1.9). Catalysed by dihydroxy-acid dehydratase: ilvD.
10) (S)-3-Methyl-2-oxopentanoic acid <=> L-Isoleucine. L-Isoleucine + 2-Oxoglutarate <=> (S)-3-Methyl-2-oxopentanoic acid + L-Glutamate (R02199, EC 2.6.1.42). Catalysed by branched-chain amino acid aminotransferase: HU724_017575.

Lysine biosynthesis, succinyl-DAP pathway, aspartate => lysine (module M00016, complete in this genome)
1) L-Aspartate => 4-Phospho-L-aspartate. ATP + L-Aspartate <=> ADP + 4-Phospho-L-aspartate (R00480, EC 2.7.2.4). Catalysed by aspartate kinase: HU724_021390.
2) 4-Phospho-L-aspartate => L-Aspartate 4-semialdehyde. L-Aspartate 4-semialdehyde + Orthophosphate + NADP+ <=> 4-Phospho-L-aspartate + NADPH + H+ (R02291, EC 1.2.1.11). Catalysed by aspartate-semialdehyde dehydrogenase: asd (HU724_010235).
3) L-Aspartate 4-semialdehyde => (2S,4S)-4-Hydroxy-2,3,4,5-tetrahydrodipicolinate. L-Aspartate 4-semialdehyde + Pyruvate <=> (2S,4S)-4-Hydroxy-2,3,4,5-tetrahydrodipicolinate + H2O (R10147, EC 4.3.3.7). Catalysed by 4-hydroxy-tetrahydrodipicolinate synthase: dapA (HU724_007555), HU724_013215.
4) (2S,4S)-4-Hydroxy-2,3,4,5-tetrahydrodipicolinate => 2,3,4,5-Tetrahydrodipicolinate. 2,3,4,5-Tetrahydrodipicolinate + NAD+ + H2O <=> (2S,4S)-4-Hydroxy-2,3,4,5-tetrahydrodipicolinate + NADH + H+ (R04198, EC 1.17.1.8). Catalysed by 4-hydroxy-tetrahydrodipicolinate reductase: dapB (HU724_004715). Alternatively: 2,3,4,5-Tetrahydrodipicolinate + NADP+ + H2O <=> (2S,4S)-4-Hydroxy-2,3,4,5-tetrahydrodipicolinate + NADPH + H+ (R04199, EC 1.17.1.8). Catalysed by 4-hydroxy-tetrahydrodipicolinate reductase: dapB.
5) 2,3,4,5-Tetrahydrodipicolinate => N-Succinyl-2-L-amino-6-oxoheptanedioate. Succinyl-CoA + 2,3,4,5-Tetrahydrodipicolinate + H2O <=> CoA + N-Succinyl-2-L-amino-6-oxoheptanedioate (R04365, EC 2.3.1.117). Catalysed by 2,3,4,5-tetrahydropyridine-2,6-dicarboxylate N-succinyltransferase: dapD (HU724_006310).
6) N-Succinyl-2-L-amino-6-oxoheptanedioate => N-Succinyl-LL-2,6-diaminoheptanedioate. N-Succinyl-LL-2,6-diaminoheptanedioate + 2-Oxoglutarate <=> N-Succinyl-2-L-amino-6-oxoheptanedioate + L-Glutamate (R04475, EC 2.6.1.17). Catalysed by acetylornithine/N-succinyldiaminopimelate aminotransferase: HU724_023080, HU724_025805; N-succinyldiaminopimelate aminotransferase: dapC (HU724_006330).
7) N-Succinyl-LL-2,6-diaminoheptanedioate => LL-2,6-Diaminoheptanedioate. N-Succinyl-LL-2,6-diaminoheptanedioate + H2O <=> Succinate + LL-2,6-Diaminoheptanedioate (R02734, EC 3.5.1.18). Catalysed by succinyl-diaminopimelate desuccinylase: dapE (HU724_006285).
8) LL-2,6-Diaminoheptanedioate <=> meso-2,6-Diaminoheptanedioate (R02735, EC 5.1.1.7). Catalysed by diaminopimelate epimerase: HU724_018885, dapF (HU724_027380).
9) meso-2,6-Diaminoheptanedioate => L-Lysine. meso-2,6-Diaminoheptanedioate <=> L-Lysine + CO2 (R00451, EC 4.1.1.20). Catalysed by diaminopimelate decarboxylase: lysA (HU724_027375).

Histidine biosynthesis, PRPP => histidine (module M00026, complete in this genome)
1) 5-Phospho-alpha-D-ribose 1-diphosphate => 1-(5-Phospho-D-ribosyl)-ATP. 1-(5-Phospho-D-ribosyl)-ATP + Diphosphate <=> ATP + 5-Phospho-alpha-D-ribose 1-diphosphate (R01071, EC 2.4.2.17). Catalysed by ATP phosphoribosyltransferase: HU724_005255.
2) 1-(5-Phospho-D-ribosyl)-ATP => Phosphoribosyl-AMP. 1-(5-Phospho-D-ribosyl)-ATP + H2O <=> Phosphoribosyl-AMP + Diphosphate (R04035, EC 3.6.1.31). Catalysed by phosphoribosyl-ATP pyrophosphohydrolase: HU724_002780.
3) Phosphoribosyl-AMP => 5-(5-Phospho-D-ribosylaminoformimino)-1-(5-phosphoribosyl)-imidazole-4-carboxamide. Phosphoribosyl-AMP + H2O <=> 5-(5-Phospho-D-ribosylaminoformimino)-1-(5-phosphoribosyl)-imidazole-4-carboxamide (R04037, EC 3.5.4.19). Catalysed by phosphoribosyl-AMP cyclohydrolase: hisI (HU724_002785).
4) 5-(5-Phospho-D-ribosylaminoformimino)-1-(5-phosphoribosyl)-imidazole-4-carboxamide <=> N-(5'-Phospho-D-1'-ribulosylformimino)-5-amino-1-(5''-phospho-D-ribosyl)-4-imidazolecarboxamide (R04640, EC 5.3.1.16). Catalysed by phosphoribosylformimino-5-aminoimidazole carboxamide ribotide isomerase: hisA (HU724_002525).
5) N-(5'-Phospho-D-1'-ribulosylformimino)-5-amino-1-(5''-phospho-D-ribosyl)-4-imidazolecarboxamide => D-erythro-1-(Imidazol-4-yl)glycerol 3-phosphate. N-(5'-Phospho-D-1'-ribulosylformimino)-5-amino-1-(5''-phospho-D-ribosyl)-4-imidazolecarboxamide + L-Glutamine <=> D-erythro-1-(Imidazol-4-yl)glycerol 3-phosphate + 1-(5'-Phosphoribosyl)-5-amino-4-imidazolecarboxamide + L-Glutamate (R04558, EC 4.3.2.10). Catalysed by imidazole glycerol-phosphate synthase subunit HisF: hisF (HU724_002530); imidazole glycerol-phosphate synthase subunit HisH: hisH (HU724_002515).
6) D-erythro-1-(Imidazol-4-yl)glycerol 3-phosphate => 3-(Imidazol-4-yl)-2-oxopropyl phosphate. D-erythro-1-(Imidazol-4-yl)glycerol 3-phosphate <=> 3-(Imidazol-4-yl)-2-oxopropyl phosphate + H2O (R03457, EC 4.2.1.19). Catalysed by imidazoleglycerol-phosphate dehydratase: hisB (HU724_002510).
7) 3-(Imidazol-4-yl)-2-oxopropyl phosphate => L-Histidinol phosphate. L-Histidinol phosphate + 2-Oxoglutarate <=> 3-(Imidazol-4-yl)-2-oxopropyl phosphate + L-Glutamate (R03243, EC 2.6.1.9). Catalysed by histidinol-phosphate aminotransferase: hisC (HU724_005265), hisC (HU724_020385).
8) L-Histidinol phosphate => L-Histidinol. L-Histidinol phosphate + H2O <=> L-Histidinol + Orthophosphate (R03013, EC 3.1.3.15). Catalysed by histidinol-phosphatase: HU724_009110, HU724_026825.
9) L-Histidinol => L-Histidinal. L-Histidinol + NAD+ <=> L-Histidinal + NADH + H+ (R03012, EC 1.1.1.23). Catalysed by histidinol dehydrogenase: hisD (HU724_005260).
10) L-Histidinal => L-Histidine. L-Histidinal + H2O + NAD+ <=> L-Histidine + NADH + H+ (R01163, EC 1.1.1.23). Catalysed by histidinol dehydrogenase: hisD.

Shikimate pathway, phosphoenolpyruvate + erythrose-4P => chorismate (module M00022, complete in this genome)
1) Phosphoenolpyruvate + D-Erythrose 4-phosphate => 2-Dehydro-3-deoxy-D-arabino-heptonate 7-phosphate. Phosphoenolpyruvate + D-Erythrose 4-phosphate + H2O <=> 2-Dehydro-3-deoxy-D-arabino-heptonate 7-phosphate + Orthophosphate (R01826, EC 2.5.1.54). Catalysed by 3-deoxy-7-phosphoheptulonate synthase: HU724_013120, HU724_020020, HU724_020115.
2) 2-Dehydro-3-deoxy-D-arabino-heptonate 7-phosphate => 3-Dehydroquinate. 2-Dehydro-3-deoxy-D-arabino-heptonate 7-phosphate <=> 3-Dehydroquinate + Orthophosphate (R03083, EC 4.2.3.4). Catalysed by 3-dehydroquinate synthase: aroB (HU724_002920).
3) 3-Dehydroquinate => 3-Dehydroshikimate. 3-Dehydroquinate <=> 3-Dehydroshikimate + H2O (R03084, EC 4.2.1.10). Catalysed by 3-dehydroquinate dehydratase II: aroQ (HU724_004020), aroQ (HU724_024495).
4) 3-Dehydroshikimate => Shikimate. Shikimate + NADP+ <=> 3-Dehydroshikimate + NADPH + H+ (R02413, EC 1.1.1.25). Catalysed by shikimate dehydrogenase: aroE (HU724_001120), HU724_018550.
5) Shikimate => Shikimate 3-phosphate. ATP + Shikimate <=> ADP + Shikimate 3-phosphate (R02412, EC 2.7.1.71). Catalysed by shikimate kinase: aroK (HU724_002915).
6) Shikimate 3-phosphate => 5-O-(1-Carboxyvinyl)-3-phosphoshikimate. Phosphoenolpyruvate + Shikimate 3-phosphate <=> Orthophosphate + 5-O-(1-Carboxyvinyl)-3-phosphoshikimate (R03460, EC 2.5.1.19). Catalysed by cyclohexadieny/prephenate dehydrogenase / 3-phosphoshikimate 1-carboxyvinyltransferase: HU724_020380.
7) 5-O-(1-Carboxyvinyl)-3-phosphoshikimate => Chorismate. 5-O-(1-Carboxyvinyl)-3-phosphoshikimate <=> Chorismate + Orthophosphate (R01714, EC 4.2.3.5). Catalysed by chorismate synthase: aroC (HU724_009330).

Tryptophan biosynthesis, chorismate => tryptophan (module M00023, complete in this genome)
1) Chorismate => Anthranilate. Chorismate + Ammonia <=> Anthranilate + Pyruvate + H2O (R00985, EC 4.1.3.27). Catalysed by anthranilate synthase component I: trpE (HU724_025575); anthranilate synthase component II: HU724_025565. Alternatively: Chorismate + L-Glutamine <=> Anthranilate + Pyruvate + L-Glutamate (R00986, EC 4.1.3.27). Catalysed by anthranilate synthase component I: trpE; anthranilate synthase component II: HU724_025565.
2) Anthranilate => N-(5-Phospho-D-ribosyl)anthranilate. N-(5-Phospho-D-ribosyl)anthranilate + Diphosphate <=> Anthranilate + 5-Phospho-alpha-D-ribose 1-diphosphate (R01073, EC 2.4.2.18). Catalysed by anthranilate phosphoribosyltransferase: trpD (HU724_025560).
3) N-(5-Phospho-D-ribosyl)anthranilate <=> 1-(2-Carboxyphenylamino)-1-deoxy-D-ribulose 5-phosphate (R03509, EC 5.3.1.24). Catalysed by phosphoribosylanthranilate isomerase: HU724_010255.
4) 1-(2-Carboxyphenylamino)-1-deoxy-D-ribulose 5-phosphate => Indoleglycerol phosphate. 1-(2-Carboxyphenylamino)-1-deoxy-D-ribulose 5-phosphate <=> Indoleglycerol phosphate + CO2 + H2O (R03508, EC 4.1.1.48). Catalysed by indole-3-glycerol phosphate synthase: trpC (HU724_025555).
5) Indoleglycerol phosphate => L-Tryptophan. L-Serine + Indoleglycerol phosphate <=> L-Tryptophan + D-Glyceraldehyde 3-phosphate + H2O (R02722, EC 4.2.1.20). Catalysed by tryptophan synthase alpha chain: trpA (HU724_001520); tryptophan synthase beta chain: trpB (HU724_001515).

Ornithine biosynthesis, glutamate => ornithine (module M00028, complete in this genome)
1) L-Glutamate => N-Acetyl-L-glutamate. Acetyl-CoA + L-Glutamate <=> CoA + N-Acetyl-L-glutamate (R00259, EC 2.3.1.1). Catalysed by glutamate N-acetyltransferase / amino-acid N-acetyltransferase: argJ (HU724_022090); amino-acid N-acetyltransferase: argA (HU724_027015).
2) N-Acetyl-L-glutamate => N-Acetyl-L-glutamate 5-phosphate. ATP + N-Acetyl-L-glutamate <=> ADP + N-Acetyl-L-glutamate 5-phosphate (R02649, EC 2.7.2.8). Catalysed by acetylglutamate kinase: argB (HU724_000140).
3) N-Acetyl-L-glutamate 5-phosphate => N-Acetyl-L-glutamate 5-semialdehyde. N-Acetyl-L-glutamate 5-semialdehyde + Orthophosphate + NADP+ <=> N-Acetyl-L-glutamate 5-phosphate + NADPH + H+ (R03443, EC 1.2.1.38). Catalysed by N-acetyl-gamma-glutamyl-phosphate reductase: argC (HU724_025500).
4) N-Acetyl-L-glutamate 5-semialdehyde => N-Acetylornithine. N-Acetylornithine + 2-Oxoglutarate <=> N-Acetyl-L-glutamate 5-semialdehyde + L-Glutamate (R02283, EC 2.6.1.11). Catalysed by acetylornithine/N-succinyldiaminopimelate aminotransferase: HU724_023080, HU724_025805.
5) N-Acetylornithine => L-Ornithine. N-Acetylornithine + H2O <=> Acetate + L-Ornithine (R00669, EC 3.5.1.16). Catalysed by acetylornithine deacetylase: argE (HU724_027020). Alternatively: N-Acetylornithine + L-Glutamate <=> L-Ornithine + N-Acetyl-L-glutamate (R02282, EC 2.3.1.35). Catalysed by glutamate N-acetyltransferase / amino-acid N-acetyltransferase: argJ.

Glycolysis, core module involving three-carbon compounds (module M00002, complete in this genome)
1) Glycerone phosphate <=> D-Glyceraldehyde 3-phosphate. D-Glyceraldehyde 3-phosphate <=> Glycerone phosphate (R01015, EC 5.3.1.1). Catalysed by triosephosphate isomerase (TIM): tpiA (HU724_004765).
2) D-Glyceraldehyde 3-phosphate <=> 3-Phospho-D-glyceroyl phosphate. D-Glyceraldehyde 3-phosphate + Orthophosphate + NAD+ <=> 3-Phospho-D-glyceroyl phosphate + NADH + H+ (R01061, EC 1.2.1.12). Catalysed by glyceraldehyde 3-phosphate dehydrogenase (phosphorylating): HU724_019440, gap (HU724_021830).
3) 3-Phospho-D-glyceroyl phosphate <=> 3-Phospho-D-glycerate. ATP + 3-Phospho-D-glycerate <=> ADP + 3-Phospho-D-glyceroyl phosphate (R01512, EC 2.7.2.3). Catalysed by phosphoglycerate kinase: HU724_026270.
4) 3-Phospho-D-glycerate <=> 2-Phospho-D-glycerate. 2-Phospho-D-glycerate <=> 3-Phospho-D-glycerate (R01518, EC 5.4.2.12). Catalysed by 2,3-bisphosphoglycerate-independent phosphoglycerate mutase: gpmI (HU724_002560).
5) 2-Phospho-D-glycerate <=> Phosphoenolpyruvate. 2-Phospho-D-glycerate <=> Phosphoenolpyruvate + H2O (R00658, EC 4.2.1.11). Catalysed by enolase 1/2/3: eno (HU724_006445).
6) Phosphoenolpyruvate => Pyruvate. ATP + Pyruvate <=> ADP + Phosphoenolpyruvate (R00200, EC 2.7.1.40). Catalysed by pyruvate kinase: pyk (HU724_008650), pyk (HU724_022225).

Threonine biosynthesis, aspartate => homoserine => threonine (module M00018, complete in this genome)
1) L-Aspartate => 4-Phospho-L-aspartate. Reaction R00480 (HU724_021390), as in step 1 of module M00016.
2) 4-Phospho-L-aspartate => L-Aspartate 4-semialdehyde. Reaction R02291 (asd), as in step 2 of module M00016.
3) L-Aspartate 4-semialdehyde => L-Homoserine. L-Homoserine + NAD+ <=> L-Aspartate 4-semialdehyde + NADH + H+ (R01773, EC 1.1.1.3). Catalysed by homoserine dehydrogenase: HU724_006020. Alternatively: L-Homoserine + NADP+ <=> L-Aspartate 4-semialdehyde + NADPH + H+ (R01775, EC 1.1.1.3). Catalysed by homoserine dehydrogenase: HU724_006020.
4) L-Homoserine => O-Phospho-L-homoserine. ATP + L-Homoserine <=> ADP + O-Phospho-L-homoserine (R01771, EC 2.7.1.39). Catalysed by phosphoserine / homoserine phosphotransferase: thrH (HU724_009540); homoserine kinase type II: HU724_001285.
5) O-Phospho-L-homoserine => L-Threonine. O-Phospho-L-homoserine + H2O <=> L-Threonine + Orthophosphate (R01466, EC 4.2.3.1). Catalysed by threonine synthase: thrC (HU724_006025).

Pentose phosphate pathway, non-oxidative phase, fructose-6P => ribose-5P (module M00007, complete in this genome)
1) D-Fructose 6-phosphate + D-Glyceraldehyde 3-phosphate <=> D-Erythrose 4-phosphate + D-Xylulose 5-phosphate (R01067, EC 2.2.1.1). Catalysed by transketolase: HU724_012490, HU724_012495, tkt (HU724_026280).
2) D-Erythrose 4-phosphate + D-Fructose 6-phosphate <=> Sedoheptulose 7-phosphate + D-Glyceraldehyde 3-phosphate. Sedoheptulose 7-phosphate + D-Glyceraldehyde 3-phosphate <=> D-Erythrose 4-phosphate + D-Fructose 6-phosphate (R08575, EC 2.2.1.2). Catalysed by transaldolase: tal (HU724_019350).
3) Sedoheptulose 7-phosphate + D-Glyceraldehyde 3-phosphate <=> D-Ribose 5-phosphate + D-Xylulose 5-phosphate (R01641, EC 2.2.1.1). Catalysed by transketolase: HU724_012490, HU724_012495, tkt.
4) D-Xylulose 5-phosphate <=> D-Ribulose 5-phosphate. D-Ribulose 5-phosphate <=> D-Xylulose 5-phosphate (R01529, EC 5.1.3.1). Catalysed by ribulose-phosphate 3-epimerase: rpe (HU724_025585).
5) D-Ribulose 5-phosphate <=> D-Ribose 5-phosphate. D-Ribose 5-phosphate <=> D-Ribulose 5-phosphate (R01056, EC 5.3.1.6). Catalysed by ribose 5-phosphate isomerase A: rpiA (HU724_026840).

Serine biosynthesis, glycerate-3P => serine (module M00020, complete in this genome)
1) 3-Phospho-D-glycerate <=> 3-Phosphonooxypyruvate. 3-Phospho-D-glycerate + NAD+ <=> 3-Phosphonooxypyruvate + NADH + H+ (R01513, EC 1.1.1.95). Catalysed by D-3-phosphoglycerate dehydrogenase / 2-oxoglutarate reductase: HU724_013765, serA (HU724_026865).
2) 3-Phosphonooxypyruvate <=> O-Phospho-L-serine. O-Phospho-L-serine + 2-Oxoglutarate <=> 3-Phosphonooxypyruvate + L-Glutamate (R04173, EC 2.6.1.52). Catalysed by phosphoserine aminotransferase: serC (HU724_020395).
3) O-Phospho-L-serine => L-Serine. O-Phospho-L-serine + H2O <=> L-Serine + Orthophosphate (R00582, EC 3.1.3.3). Catalysed by phosphoserine phosphatase: serB (HU724_003430); phosphoserine / homoserine phosphotransferase: thrH.

Phenylalanine biosynthesis, chorismate => phenylpyruvate => phenylalanine (module M00024, complete in this genome)
1) Chorismate <=> Prephenate (R01715, EC 5.4.99.5). Catalysed by chorismate mutase: HU724_017805; chorismate mutase / prephenate dehydratase: pheA (HU724_020390).
2) Prephenate => Phenylpyruvate. Prephenate <=> Phenylpyruvate + H2O + CO2 (R01373, EC 4.2.1.51, 4.2.1.91). Catalysed by cyclohexadienyl dehydratase: HU724_018985; chorismate mutase / prephenate dehydratase: pheA.
3) Phenylpyruvate => L-Phenylalanine. L-Phenylalanine + 2-Oxoglutarate <=> Phenylpyruvate + L-Glutamate (R00694, EC 2.6.1.1, 2.6.1.57, 2.6.1.9). Catalysed by aspartate aminotransferase: HU724_008165; histidinol-phosphate aminotransferase: hisC; aromatic-amino-acid transaminase: HU724_010130.

Tyrosine biosynthesis, chorismate => arogenate => tyrosine (module M00040, complete in this genome)
1) Chorismate => Prephenate. Reaction R01715 (HU724_017805, pheA), as in step 1 of module M00024.
2) Prephenate => L-Arogenate. Oxaloacetate + L-Arogenate <=> L-Aspartate + Prephenate (R01731, EC 2.6.1.57). Catalysed by aromatic-amino-acid transaminase: HU724_010130.
3) L-Arogenate => L-Tyrosine. L-Arogenate + NAD+ <=> L-Tyrosine + CO2 + NADH + H+ (R00732, EC 1.3.1.43). Catalysed by cyclohexadieny/prephenate dehydrogenase / 3-phosphoshikimate 1-carboxyvinyltransferase: HU724_020380.

Citrate cycle, first carbon oxidation, oxaloacetate => 2-oxoglutarate (module M00010, complete in this genome)
1) Oxaloacetate + Acetyl-CoA => Citrate. Citrate + CoA <=> Acetyl-CoA + H2O + Oxaloacetate (R00351, EC 2.3.3.1, 2.3.3.5). Catalysed by citrate synthase: gltA (HU724_008730); 2-methylcitrate synthase: prpC (HU724_009575).
2) Citrate => Isocitrate. Citrate <=> cis-Aconitate + H2O (R01325, EC 4.2.1.3). Catalysed by aconitate hydratase 2 / 2-methylisocitrate dehydratase: acnB (HU724_017110); aconitate hydratase A / 2-methylisocitrate dehydratase: acnA (HU724_019570). Then: Isocitrate <=> cis-Aconitate + H2O (R01900, EC 4.2.1.3). Catalysed by aconitate hydratase 2 / 2-methylisocitrate dehydratase: acnB; aconitate hydratase A / 2-methylisocitrate dehydratase: acnA. Alternatively: Citrate <=> Isocitrate (R01324, EC 4.2.1.3). Catalysed by aconitate hydratase 2 / 2-methylisocitrate dehydratase: acnB; aconitate hydratase A / 2-methylisocitrate dehydratase: acnA.
3) Isocitrate => 2-Oxoglutarate. Isocitrate + NADP+ <=> Oxalosuccinate + NADPH + H+ (R01899, EC 1.1.1.42). Catalysed by isocitrate dehydrogenase: icd (HU724_018000), HU724_018005. Then: Oxalosuccinate <=> 2-Oxoglutarate + CO2 (R00268, EC 1.1.1.42). Catalysed by isocitrate dehydrogenase: icd, HU724_018005. Alternatively: Isocitrate + NADP+ <=> 2-Oxoglutarate + CO2 + NADPH + H+ (R00267, EC 1.1.1.42). Catalysed by isocitrate dehydrogenase: icd, HU724_018005.

Proline biosynthesis, glutamate => proline (module M00015, complete in this genome)
1) L-Glutamate => L-Glutamyl 5-phosphate. ATP + L-Glutamate <=> ADP + L-Glutamyl 5-phosphate (R00239, EC 2.7.2.11). Catalysed by glutamate 5-kinase: proB (HU724_024260).
2) L-Glutamyl 5-phosphate => L-Glutamate 5-semialdehyde. L-Glutamate 5-semialdehyde + Orthophosphate + NADP+ <=> L-Glutamyl 5-phosphate + NADPH + H+ (R03313, EC 1.2.1.41). Catalysed by glutamate-5-semialdehyde dehydrogenase: HU724_017070, HU724_024800.
3) L-Glutamate 5-semialdehyde => (S)-1-Pyrroline-5-carboxylate. L-Glutamate 5-semialdehyde <=> (S)-1-Pyrroline-5-carboxylate + H2O (R03314). Non-enzymatic.
4) (S)-1-Pyrroline-5-carboxylate => L-Proline. L-Proline + NADP+ <=> (S)-1-Pyrroline-5-carboxylate + NADPH + H+ (R01251, EC 1.5.1.2). Catalysed by pyrroline-5-carboxylate reductase: HU724_026540.

Arginine biosynthesis, ornithine => arginine (module M00844, complete in this genome)
1) Carbamoyl phosphate + L-Ornithine => L-Citrulline. Carbamoyl phosphate + L-Ornithine <=> Orthophosphate + L-Citrulline (R01398, EC 2.1.3.3). Catalysed by ornithine carbamoyltransferase: HU724_021885, argF (HU724_022585).
2) L-Citrulline + L-Aspartate => N-(L-Arginino)succinate. ATP + L-Citrulline + L-Aspartate <=> AMP + Diphosphate + N-(L-Arginino)succinate (R01954, EC 6.3.4.5). Catalysed by argininosuccinate synthase: HU724_022520.
3) N-(L-Arginino)succinate => L-Arginine + Fumarate. N-(L-Arginino)succinate <=> Fumarate + L-Arginine (R01086, EC 4.3.2.1). Catalysed by argininosuccinate lyase: argH (HU724_027330).

Cysteine biosynthesis, serine => cysteine (module M00021, complete in this genome)
1) L-Serine => O-Acetyl-L-serine. L-Serine + Acetyl-CoA <=> O-Acetyl-L-serine + CoA (R00586, EC 2.3.1.30). Catalysed by serine O-acetyltransferase: HU724_002120, cysE (HU724_022995).
2) O-Acetyl-L-serine + Hydrogen sulfide => L-Cysteine. O-Acetyl-L-serine + Hydrogen sulfide <=> L-Cysteine + Acetate (R00897, EC 2.5.1.47). Catalysed by cysteine synthase: HU724_006970, cysK (HU724_007785).

Cysteine biosynthesis, homocysteine + serine => cysteine (module M00338, complete in this genome)
1) L-Serine + L-Homocysteine => L-Cystathionine. L-Serine + L-Homocysteine <=> L-Cystathionine + H2O (R01290, EC 4.2.1.22). Catalysed by cystathionine beta-synthase: HU724_016600.
2) L-Cystathionine => L-Cysteine. L-Cystathionine + H2O <=> L-Cysteine + Ammonia + 2-Oxobutanoate (R01001, EC 4.4.1.1). Catalysed by cystathionine gamma-lyase: HU724_016605.

Methionine biosynthesis, aspartate => homoserine => methionine (module M00017, partly present)
1) L-Aspartate => 4-Phospho-L-aspartate. Reaction R00480 (HU724_021390), as in step 1 of module M00016.
2) 4-Phospho-L-aspartate => L-Aspartate 4-semialdehyde. Reaction R02291 (asd), as in step 2 of module M00016.
3) L-Aspartate 4-semialdehyde => L-Homoserine. Reaction R01773 (HU724_006020), as in step 3 of module M00018. Alternatively: Reaction R01775 (HU724_006020), as in step 3 of module M00018.
4) L-Homoserine => O-Succinyl-L-homoserine. Succinyl-CoA + L-Homoserine <=> CoA + O-Succinyl-L-homoserine (R01777, EC 2.3.1.46). Catalysed by homoserine O-acetyltransferase/O-succinyltransferase: HU724_026550.
5) O-Succinyl-L-homoserine => L-Cystathionine. Reaction R03260.
6) From the product of step 3: L-Homoserine => O-Phospho-L-homoserine. Reaction R01771 (thrH, HU724_001285), as in step 4 of module M00018.
7) O-Phospho-L-homoserine => L-Cystathionine. Reaction R13363.
8) L-Cystathionine => L-Homocysteine. L-Cystathionine + H2O <=> L-Homocysteine + Ammonia + Pyruvate (R01286, EC 4.4.1.13). Catalysed by cysteine-S-conjugate beta-lyase: HU724_015425.
9) L-Homocysteine => L-Methionine. 5-Methyltetrahydrofolate + L-Homocysteine <=> Tetrahydrofolate + L-Methionine (R00946, EC 2.1.1.13). Catalysed by 5-methyltetrahydrofolate--homocysteine methyltransferase: metH (HU724_012925). Alternatively: 5-Methyltetrahydropteroyltri-L-glutamate + L-Homocysteine <=> Tetrahydropteroyltri-L-glutamate + L-Methionine (R04405, EC 2.1.1.14). Catalysed by 5-methyltetrahydropteroyltriglutamate--homocysteine methyltransferase: metE (HU724_016595).

Tyrosine biosynthesis, chorismate => HPP => tyrosine (module M00025, partly present)
1) Chorismate => Prephenate. Reaction R01715 (HU724_017805, pheA), as in step 1 of module M00024.
2) Prephenate => 3-(4-Hydroxyphenyl)pyruvate. Prephenate + NAD+ <=> 3-(4-Hydroxyphenyl)pyruvate + CO2 + NADH + H+ (R01728, EC 1.3.1.12). Catalysed by cyclohexadieny/prephenate dehydrogenase / 3-phosphoshikimate 1-carboxyvinyltransferase: HU724_020380.
3) 3-(4-Hydroxyphenyl)pyruvate => L-Tyrosine. L-Tyrosine + 2-Oxoglutarate <=> 3-(4-Hydroxyphenyl)pyruvate + L-Glutamate (R00734, EC 2.6.1.1, 2.6.1.57, 2.6.1.9). Catalysed by aspartate aminotransferase: HU724_008165; histidinol-phosphate aminotransferase: hisC; aromatic-amino-acid transaminase: HU724_010130.

Isoleucine biosynthesis, pyruvate => 2-oxobutanoate (module M00535, partly present)
1) Pyruvate => (R)-2-Methylmalate. Reaction R07399.
2) (R)-2-Methylmalate => 2-Methylmaleate. (R)-2-Methylmalate <=> 2-Methylmaleate + H2O (R03896, EC 4.2.1.35). Catalysed by 3-isopropylmalate/(R)-2-methylmalate dehydratase large subunit: leuC (HU724_010215), leuC (HU724_015055); 3-isopropylmalate/(R)-2-methylmalate dehydratase small subunit: leuD (HU724_010220), leuD (HU724_015050).
3) 2-Methylmaleate => D-erythro-3-Methylmalate. 2-Methylmaleate + H2O <=> D-erythro-3-Methylmalate (R03898, EC 4.2.1.35). Catalysed by 3-isopropylmalate/(R)-2-methylmalate dehydratase large subunit: leuC; 3-isopropylmalate/(R)-2-methylmalate dehydratase small subunit: leuD.
4) D-erythro-3-Methylmalate => 2-Oxobutanoate. 2-Oxobutanoate + CO2 + NADH + H+ <=> D-erythro-3-Methylmalate + NAD+ (R00994, EC 1.1.1.85). Catalysed by 3-isopropylmalate dehydrogenase: leuB (HU724_010230).

Further reactions
- N-Acetyl-L-citrulline => L-Citrulline. N-Acetyl-L-citrulline + H2O <=> Acetate + L-Citrulline (R09107, EC 3.5.1.16). Catalysed by acetylornithine deacetylase: argE.
- L-Threonine => 2-Oxobutanoate. L-Threonine <=> 2-Oxobutanoate + Ammonia (R00996, EC 4.3.1.19). Catalysed by threonine dehydratase: ilvA (HU724_015770), ilvA (HU724_026835).
- L-Methionine => S-Adenosyl-L-methionine. Orthophosphate + Diphosphate + S-Adenosyl-L-methionine <=> ATP + L-Methionine + H2O (R00177, EC 2.5.1.6). Catalysed by S-adenosylmethionine synthetase: metK (HU724_026290).
- D-Fructose 1,6-bisphosphate <=> D-Glyceraldehyde 3-phosphate. D-Fructose 1,6-bisphosphate <=> Glycerone phosphate + D-Glyceraldehyde 3-phosphate (R01068, EC 4.1.2.13). Catalysed by fructose-bisphosphate aldolase, class II: fba (HU724_026255).
- L-Arogenate => L-Phenylalanine. L-Arogenate <=> L-Phenylalanine + H2O + CO2 (R00691, EC 4.2.1.51, 4.2.1.91). Catalysed by cyclohexadienyl dehydratase: HU724_018985; chorismate mutase / prephenate dehydratase: pheA.
- D-Ribose 5-phosphate => 5-Phospho-alpha-D-ribose 1-diphosphate. ATP + D-Ribose 5-phosphate <=> AMP + 5-Phospho-alpha-D-ribose 1-diphosphate (R01049, EC 2.7.6.1). Catalysed by ribose-phosphate pyrophosphokinase: HU724_023695.
- L-Aspartate 4-semialdehyde => L-2,4-Diaminobutanoate. L-Glutamate + L-Aspartate 4-semialdehyde <=> 2-Oxoglutarate + L-2,4-Diaminobutanoate (R06977, EC 2.6.1.76). Catalysed by diaminobutyrate-2-oxoglutarate transaminase: HU724_019725.
- Pyruvate => Oxaloacetate. ATP + Pyruvate + HCO3- <=> ADP + Orthophosphate + Oxaloacetate (R00344, EC 6.4.1.1). Catalysed by pyruvate carboxylase subunit A: HU724_000665; pyruvate carboxylase subunit B: oadA (HU724_000660).
- 3-Methyl-2-oxobutanoic acid => alpha-Isopropylmalate. alpha-Isopropylmalate + CoA <=> Acetyl-CoA + 3-Methyl-2-oxobutanoic acid + H2O (R01213, EC 2.3.3.13). Catalysed by 2-isopropylmalate synthase: leuA (HU724_022895).
- alpha-Isopropylmalate => (2R,3S)-3-Isopropylmalate. (2R,3S)-3-Isopropylmalate <=> alpha-Isopropylmalate (R10170, EC 4.2.1.33). Catalysed by 3-isopropylmalate/(R)-2-methylmalate dehydratase large subunit: leuC; 3-isopropylmalate/(R)-2-methylmalate dehydratase small subunit: leuD.
- (2R,3S)-3-Isopropylmalate => 4-Methyl-2-oxopentanoate. (2R,3S)-3-Isopropylmalate + NAD+ <=> 4-Methyl-2-oxopentanoate + CO2 + NADH + H+ (R10052, EC 1.1.1.85). Catalysed by 3-isopropylmalate dehydrogenase: leuB.
- L-Aspartate <=> Oxaloacetate. L-Aspartate + 2-Oxoglutarate <=> Oxaloacetate + L-Glutamate (R00355, EC 2.6.1.1). Catalysed by aspartate aminotransferase: HU724_008165.
- L-Aspartate => L-Asparagine. ATP + L-Aspartate + L-Glutamine + H2O <=> AMP + Diphosphate + L-Asparagine + L-Glutamate (R00578, EC 6.3.5.4). Catalysed by asparagine synthase (glutamine-hydrolysing): HU724_020505.
- L-Glutamate => L-Glutamine. ATP + L-Glutamate + Ammonia <=> ADP + Orthophosphate + L-Glutamine (R00253, EC 6.3.1.2). Catalysed by glutamine synthetase: glnA (HU724_002615), HU724_011280, HU724_014920, HU724_017400, HU724_017450, HU724_021310, HU724_026950, HU724_026960.
- L-Glutamine => L-Glutamate. 2 L-Glutamate + NADP+ <=> L-Glutamine + 2-Oxoglutarate + NADPH + H+ (R00114, EC 1.4.1.13). Catalysed by glutamate synthase (NADPH) large chain: gltB (HU724_002930); glutamate synthase (NADPH) small chain: HU724_002935.
- L-Threonine <=> Glycine. L-Threonine <=> Glycine + Acetaldehyde (R00751, EC 4.1.2.48). Catalysed by threonine aldolase: ltaE (HU724_021400), HU724_026025.
- Glycine <=> L-Serine. 5,10-Methylenetetrahydrofolate + Glycine + H2O <=> Tetrahydrofolate + L-Serine (R00945, EC 2.1.2.1). Catalysed by glycine hydroxymethyltransferase: HU724_024360, HU724_026015.
- L-Serine => Pyruvate. L-Serine <=> Pyruvate + Ammonia (R00220, EC 4.3.1.17, 4.3.1.19). Catalysed by L-serine dehydratase: HU724_005480, HU724_021915, HU724_026130; threonine dehydratase: ilvA.
- 2-Oxoglutarate <=> L-Glutamate. L-Alanine + 2-Oxoglutarate <=> Pyruvate + L-Glutamate (R00258, EC 2.6.1.2). Catalysed by alanine-synthesizing transaminase: HU724_019985.
- (S)-1-Pyrroline-5-carboxylate => L-Proline. L-Proline + NAD+ <=> (S)-1-Pyrroline-5-carboxylate + NADH + H+ (R01248, EC 1.5.1.2). Catalysed by pyrroline-5-carboxylate reductase: HU724_026540.
- O-Phospho-L-serine => L-Cysteine. O-Phospho-L-serine + Hydrogen sulfide <=> L-Cysteine + Orthophosphate (R07274, EC 2.5.1.47). Catalysed by cysteine synthase: HU724_006970, cysK.
- L-Phenylalanine => L-Tyrosine. Tetrahydrobiopterin + L-Phenylalanine + Oxygen <=> Dihydrobiopterin + L-Tyrosine + H2O (R01795, EC 1.14.16.1). Catalysed by phenylalanine-4-hydroxylase: phhA (HU724_008175).
- O-Acetyl-L-serine => S-Sulfo-L-cysteine. O-Acetyl-L-serine + Thiosulfate <=> S-Sulfo-L-cysteine + Acetate (R03132, EC 2.5.1.144). Catalysed by S-sulfo-L-cysteine synthase (O-acetyl-L-serine-dependent): cysM (HU724_021120).
- L-Histidinol => L-Histidine. L-Histidinol + 2 NAD+ + H2O <=> L-Histidine + 2 NADH + 2 H+ (R01158, EC 1.1.1.23). Catalysed by histidinol dehydrogenase: hisD.
- L-Leucine <=> 4-Methyl-2-oxopentanoate. L-Leucine + 2-Oxoglutarate <=> 4-Methyl-2-oxopentanoate + L-Glutamate (R01090, EC 2.6.1.42). Catalysed by branched-chain amino acid aminotransferase: HU724_017575.

Modules complete in this genome
- Valine/isoleucine biosynthesis, pyruvate => valine / 2-oxobutanoate => isoleucine (M00019)
- Serine biosynthesis, glycerate-3P => serine (M00020)
- Cysteine biosynthesis, serine => cysteine (M00021)
- Shikimate pathway, phosphoenolpyruvate + erythrose-4P => chorismate (M00022)
- Tryptophan biosynthesis, chorismate => tryptophan (M00023)
- Phenylalanine biosynthesis, chorismate => phenylpyruvate => phenylalanine (M00024)
- Histidine biosynthesis, PRPP => histidine (M00026)
- Ornithine biosynthesis, glutamate => ornithine (M00028)
- Tyrosine biosynthesis, chorismate => arogenate => tyrosine (M00040)
- Cysteine biosynthesis, homocysteine + serine => cysteine (M00338)
- Citrate cycle, first carbon oxidation, oxaloacetate => 2-oxoglutarate (M00010)
- Glycolysis, core module involving three-carbon compounds (M00002)
- PRPP biosynthesis, ribose-5P => PRPP (M00005)
- Pentose phosphate pathway, non-oxidative phase, fructose-6P => ribose-5P (M00007)
- Proline biosynthesis, glutamate => proline (M00015)
- Lysine biosynthesis, succinyl-DAP pathway, aspartate => lysine (M00016)
- Threonine biosynthesis, aspartate => homoserine => threonine (M00018)
- Isoleucine biosynthesis, threonine => 2-oxobutanoate => isoleucine (M00570)
- Leucine biosynthesis, 2-oxoisovalerate => 2-oxoisocaproate (M00432)
- Arginine biosynthesis, ornithine => arginine (M00844)
